# 2-Acyl-sn-glycero-3-phosphoethanolamine (N-C16:0) metabolism (SMP0708573)

Organism: Escherichia coli O157:H7 str. EDL933
Category: Metabolite Pathway / Metabolic
Propagated by homology from SMP0653518

## Summary
The metabolism of 1-Acyl-sn-glycero-3-phosphoethanolamine compounds represents a tightly coordinated sequence of biosynthetic and degradative processes that connect lipid metabolism with central carbon pathways such as glycolysis. The pathway typically begins with the formation of glycerol 3-phosphate, generated through the NADPH-dependent reduction of dihydroxyacetone phosphate (DHAP) by glycerol-3-phosphate dehydrogenase, linking the lipid pathway to glycolytic intermediates. This glycerol 3-phosphate then serves as a foundational scaffold for phospholipid biosynthesis. In the first acylation step, glycerol-3-phosphate acyltransferase transfers an acyl group from a corresponding acyl-CoA (such as lauroyl-, myristoyl-, or palmitoyl-CoA) to the sn-1 position, producing a lysophosphatidic acid (LysoPA) species. A second acyl chain, typically unsaturated, is added at the sn-2 position by 1-acylglycerol-3-phosphate O-acyltransferase, forming a fully acylated phosphatidic acid (PA). This PA is then activated by CDP-diglyceride synthetase using cytidine triphosphate (CTP) to yield CDP-diacylglycerol (CDP-DG), a key intermediate in the biosynthesis of phospholipids. Through the action of phosphatidylserine synthase, L-serine is incorporated to form phosphatidylserine (PS), which is subsequently decarboxylated by phosphatidylserine decarboxylase to produce phosphatidylethanolamine (PE). This PE can then undergo N-acylation of its ethanolamine headgroup, catalyzed by phospholipase A1, which transfers an additional acyl group (often saturated) from an acyl-CoA to form 1-Acyl-sn-glycero-3-phosphoethanolamine (N-acyl-PE). At this point, the N-acyl-PE molecule may function as a membrane-associated signaling or structural lipid. However, it can also be routed back into central metabolism. Glycerophosphoryl diester phosphodiesterase hydrolyzes the compound to yield 1-acyl-sn-glycerol 3-phosphate, ethanolamine, and a proton. The liberated ethanolamine is further catabolized by ethanolamine ammonia-lyase, which converts it into acetaldehyde and ammonia. Acetaldehyde is then oxidized by acetaldehyde dehydrogenase in the presence of NAD⁺ and Coenzyme A to form acetyl-CoA, a core metabolic intermediate that feeds directly into the TCA cycle or glycolysis via the acetyl-CoA.